Lactobacillus reuteri strain An166 (Tjmoutinho/Lactobacillus): Pentose and glucuronate interconversions
Organism: Limosilactobacillus reuteri
16 reactions and 21 genes.
The model file names no subsystems; reactions are grouped by the subsystem or pathway that their identifiers have in BiGG, VMH, KEGG or MetaCyc, so a group may be only a fragment of its pathway.

1. ATP:D-ribulose 5-phosphotransferase, EC 2.7.1.16, 2.7.1.47
   ATP + D-Ribulose <=> ADP + H+ + D-Ribulose5-phosphate  (cytosol)
   Genes: 1598_._313_._peg_._1278 or 1598_._313_._peg_._395

2. D-xylose aldose-ketose-isomerase, EC 5.3.1.5
   Xylose <=> D-Lyxulose  (cytosol)
   Genes: 1598_._313_._peg_._1590 or 1598_._313_._peg_._318

3. ATP:D-xylulose 5-phosphotransferase, EC 2.7.1.17
   ATP + D-Lyxulose <=> ADP + H+ + D-Xylulose5-phosphate  (cytosol)
   Genes: 1598_._313_._peg_._314

4. L-ribulose-5-phosphate 4-epimerase, EC 5.1.3.4
   L-ribulose-5-phosphate <=> D-Xylulose5-phosphate  (cytosol)
   Genes: 1598_._313_._peg_._1279

5. UTP:alpha-D-glucose-1-phosphate uridylyltransferase, EC 2.7.7.9
   UTP + Glucose-1-phosphate <=> PPi + UDP-glucose  (cytosol)
   Genes: 1598_._313_._peg_._1425

6. D-Galacturonate aldose-ketose-isomerase, EC 5.3.1.12
   D-Galacturonate <=> D-Tagaturonate  (cytosol)
   Genes: 1598_._313_._peg_._847 or 1598_._313_._peg_._861

7. D-Altronate:NAD+ 3-oxidoreductase, EC 1.1.1.58
   NAD + D-Altronate <=> NADH + H+ + D-Tagaturonate  (cytosol)
   Genes: 1598_._313_._peg_._858

8. D-Mannonate:NAD+ 5-oxidoreductase, EC 1.1.1.57
   NAD + D-Mannonate <=> NADH + H+ + D-Fructuronate  (cytosol)
   Genes: 1598_._313_._peg_._851

9. D-glucuronate aldose-ketose-isomerase, EC 5.3.1.12
   Glucuronate <=> D-Fructuronate  (cytosol)
   Genes: 1598_._313_._peg_._847 or 1598_._313_._peg_._861

10. L-Arabitol:NADP+ 1-oxidoreductase, EC 1.1.1.21
   NADP + L-Lyxitol <=> NADPH + H+ + L-Arabinose  (cytosol)
   Genes: 1598_._313_._peg_._1283 or 1598_._313_._peg_._864 or 1598_._313_._peg_._918 or 1598_._313_._peg_._988

11. L-Arabinose aldose-ketose-isomerase, EC 5.3.1.4
   L-Arabinose <=> L-Ribulose  (cytosol)
   Genes: 1598_._313_._peg_._1280 or 1598_._313_._peg_._744

12. ATP:L-ribulose 5-phosphotransferase, EC 2.7.1.16
   ATP + L-Ribulose <=> ADP + H+ + L-ribulose-5-phosphate  (cytosol)
   Genes: 1598_._313_._peg_._1278

13. L-ribulose-5-phosphate 3-epimerase, EC 5.-.-.-, 5.1.3.1, 5.1.3.22
   L-ribulose-5-phosphate <=> L-Xylulose 5-phosphate  (cytosol)
   Genes: 1598_._313_._peg_._709

14. D-mannonate hydro-lyase, EC 4.2.1.8
   D-Mannonate => H2O + 2-keto-3-deoxygluconate  (cytosol)
   Genes: 1598_._313_._peg_._850

15. 2-Dehydro-3-deoxy-D-gluconate:NAD+ 5-oxidoreductase, EC 1.1.1.125, 1.1.1.127
   NAD + 2-keto-3-deoxygluconate <=> NADH + H+ + 2,5-Diketo-3-deoxy-D-gluconate  (cytosol)
   Genes: 1598_._313_._peg_._842 or 1598_._313_._peg_._842

16. L-xylulose 1-phosphate glycolaldehyde-lyase (glycerone-phosphate-forming), EC 4.1.2.19
   L-Xylulose 1-phosphate <=> Glycerone-phosphate + Glycolaldehyde  (cytosol)
   Genes: 1598_._313_._peg_._1202

Genes: 1598_._313_._peg_._314, 1598_._313_._peg_._1279, 1598_._313_._peg_._1278, 1598_._313_._peg_._395, 1598_._313_._peg_._1280, 1598_._313_._peg_._744, 1598_._313_._peg_._1590, 1598_._313_._peg_._318, 1598_._313_._peg_._1425, 1598_._313_._peg_._842, 1598_._313_._peg_._847, 1598_._313_._peg_._861, 1598_._313_._peg_._858, 1598_._313_._peg_._709, 1598_._313_._peg_._851, 1598_._313_._peg_._1283, 1598_._313_._peg_._864, 1598_._313_._peg_._918, 1598_._313_._peg_._988, 1598_._313_._peg_._850, 1598_._313_._peg_._1202